Pantothenate and CoA biosynthesis in Gardnerella vaginalis
Subsystem of 2702.179 (emmamglass/Gardnerella_Pangenome), a genome-scale metabolic model of Gardnerella vaginalis. It holds 8 reactions and 6 genes.
The model file names no subsystems; reactions are grouped by the subsystem or pathway that their identifiers have in BiGG, VMH, KEGG or MetaCyc, so a group may be only a fragment of its pathway.
The model names genes by KEGG entries, such as gva:HMPREF0424_1043. These are probably homologs, not this organism's own genes.

reaction | equation | compartment | EC | gene rule | PMID
rxn33164_c: Acetolactate Synthase | 2 Pyruvate + H+ → ALCTT + CO2 | cytosol | 2.2.1.6 | gva:HMPREF0424_1043 | -
rxn37906_c: (R)-Pantoate:NADP+ 2-oxidoreductase | Pantoate + NADP ⇌ 2-Dehydropantoate + NADPH + H+ | cytosol | 1.1.1.169 | gva:HMPREF0424_1333 | -
rxn02128_c: ATP:pantothenate 4'-phosphotransferase | Pantetheine + ATP ⇌ Phosphopantetheine + ADP + H+ | cytosol | 2.7.1.33, 2.7.1.34 | gva:HMPREF0424_1063 | -
rxn32643_c: Pantetheine-Phosphate Adenylyltransferase | Phosphopantetheine + ATP → Dephospho-CoA + PPi | cytosol | 2.7.7.3 | gva:HMPREF0424_0332 | -
rxn33067_c: Dephospho-Coa Kinase | ATP + Dephospho-CoA → ADP + CoA + H+ | cytosol | 2.7.1.24 | gva:HMPREF0424_0605 | -
rxn12510_c: ATP:pantothenate 4'-phosphotransferase | PAN + ATP ⇌ 4-phosphopantothenate + ADP + H+ | cytosol | 2.7.1.33 | gva:HMPREF0424_1063 | -
rxn03047_c: ATP:pantothenate 4'-phosphotransferase | N-Pantothenoylcysteine + ATP ⇌ (R)-4'-Phosphopantothenoyl-L-cysteine + ADP + H+ | cytosol | 2.7.1.33 | gva:HMPREF0424_1063 | -
rxn06023_c: CoA:apo-[acyl-carrier-protein] pantetheinephosphotransferase | apo-ACP + CoA ⇌ Adenosine 3-5-bisphosphate + ACP | cytosol | 2.7.8.-, 2.7.8.7 | gva:HMPREF0424_1194 | -